# Biosynthesis of secondary metabolites - Xanthomonas phaseoli (part 3 of 3)
KEGG pathway xph01110
Organism: Xanthomonas phaseoli (Prokaryotes > Bacteria > other Gammaproteobacteria > Xanthomonas)
Projected from a reference pathway through KEGG orthologs, so not all of it need apply to this organism.

[Further reactions]
  sn-Glycerol 3-phosphate <=> Glycerone phosphate. sn-Glycerol 3-phosphate + NADP+ <=> Glycerone phosphate + NADPH + H+ (R00844, EC 1.1.1.94). Catalysed by glycerol-3-phosphate dehydrogenase (NAD(P)+): XppCFBP6546P_10815.
  sn-Glycerol 3-phosphate <=> Glycerone phosphate. sn-Glycerol 3-phosphate + FAD <=> Glycerone phosphate + FADH2 (R00848, EC 1.1.5.3). Catalysed by glycerol-3-phosphate dehydrogenase: glpD (XppCFBP6546_10020).
  sn-Glycerol 3-phosphate <=> 1-Acyl-sn-glycerol 3-phosphate. sn-Glycerol 3-phosphate + Acyl-CoA <=> 1-Acyl-sn-glycerol 3-phosphate + CoA (R00851, EC 2.3.1.15). Catalysed by glycerol-3-phosphate O-acyltransferase: plsB (XppCFBP6546_12925).
  D-Ribulose 5-phosphate <=> D-Xylulose 5-phosphate (R01529, EC 5.1.3.1). Catalysed by ribulose-phosphate 3-epimerase: XppCFBP6546P_09390 (XppCFBP6546_09390).
  2-Polyprenyl-6-methoxyphenol <=> 2-Polyprenyl-6-methoxy-1,4-benzoquinone. 2-Polyprenyl-6-methoxyphenol + Oxygen <=> 2-Polyprenyl-6-methoxy-1,4-benzoquinone + H2O (R08773, EC 1.14.13.-). Catalysed by 2-octaprenyl-6-methoxyphenol hydroxylase: ubiH.
  2-Polyprenyl-6-methoxy-1,4-benzoquinone <=> 2-Polyprenyl-3-methyl-6-methoxy-1,4-benzoquinone. 2-Polyprenyl-6-methoxy-1,4-benzoquinone + S-Adenosyl-L-methionine <=> 2-Polyprenyl-3-methyl-6-methoxy-1,4-benzoquinone + S-Adenosyl-L-homocysteine (R08774). Catalysed by demethylmenaquinone methyltransferase / 2-methoxy-6-polyprenyl-1,4-benzoquinol methylase: ubiE.
  2-Polyprenyl-3-methyl-6-methoxy-1,4-benzoquinone <=> 2-Polyprenyl-3-methyl-5-hydroxy-6-methoxy-1,4-benzoquinone. 2-Polyprenyl-3-methyl-6-methoxy-1,4-benzoquinone + Reduced acceptor + Oxygen <=> 2-Polyprenyl-3-methyl-5-hydroxy-6-methoxy-1,4-benzoquinone + Acceptor + H2O (R08775, EC 1.14.13.-). Catalysed by 3-demethoxyubiquinol 3-hydroxylase: XppCFBP6546P_07145; 3-demethoxyubiquinol 3-hydroxylase: coq7.
  D-Fructose 6-phosphate <=> D-Fructose 1,6-bisphosphate. ATP + D-Fructose 6-phosphate <=> ADP + D-Fructose 1,6-bisphosphate (R00756, EC 2.7.1.11). Catalysed by ATP-dependent phosphofructokinase / diphosphate-dependent phosphofructokinase: XppCFBP6546P_17005 (XppCFBP6546_17005).
  D-Fructose 1,6-bisphosphate <=> Glycerone phosphate + D-Glyceraldehyde 3-phosphate (R01068, EC 4.1.2.13). Catalysed by fructose-bisphosphate aldolase, class I: XppCFBP6546P_17540 (XppCFBP6546_17540).
  D-Glyceraldehyde 3-phosphate <=> Glycerone phosphate (R01015, EC 5.3.1.1). Catalysed by triosephosphate isomerase (TIM): XppCFBP6546P_22370 (XppCFBP6546_22370).
  D-Glyceraldehyde 3-phosphate <=> 3-Phospho-D-glyceroyl phosphate. D-Glyceraldehyde 3-phosphate + Orthophosphate + NAD+ <=> 3-Phospho-D-glyceroyl phosphate + NADH + H+ (R01061, EC 1.2.1.12). Catalysed by glyceraldehyde 3-phosphate dehydrogenase (phosphorylating): gap (XppCFBP6546_17485).
  D-Glyceraldehyde 3-phosphate + D-Fructose 6-phosphate <=> D-Erythrose 4-phosphate + D-Xylulose 5-phosphate. D-Fructose 6-phosphate + D-Glyceraldehyde 3-phosphate <=> D-Erythrose 4-phosphate + D-Xylulose 5-phosphate (R01067, EC 2.2.1.1). Catalysed by transketolase: tkt (XppCFBP6546_17350).
  D-Glyceraldehyde 3-phosphate + Sedoheptulose 7-phosphate <=> D-Xylulose 5-phosphate + D-Ribose 5-phosphate. Sedoheptulose 7-phosphate + D-Glyceraldehyde 3-phosphate <=> D-Ribose 5-phosphate + D-Xylulose 5-phosphate (R01641, EC 2.2.1.1). Catalysed by transketolase: tkt.
  D-Ribose 5-phosphate <=> 5-Phospho-alpha-D-ribose 1-diphosphate. ATP + D-Ribose 5-phosphate <=> AMP + 5-Phospho-alpha-D-ribose 1-diphosphate (R01049, EC 2.7.6.1). Catalysed by ribose-phosphate pyrophosphokinase: XppCFBP6546P_06765 (XppCFBP6546_06765).
  D-Ribose 5-phosphate <=> D-Ribulose 5-phosphate (R01056, EC 5.3.1.6). Catalysed by ribose 5-phosphate isomerase A: rpiA (XppCFBP6546_17155); ribose 5-phosphate isomerase B: XppCFBP6546P_11075 (XppCFBP6546_11075).
  D-Glyceraldehyde 3-phosphate + Sedoheptulose 7-phosphate <=> D-Erythrose 4-phosphate + D-Fructose 6-phosphate. Sedoheptulose 7-phosphate + D-Glyceraldehyde 3-phosphate <=> D-Erythrose 4-phosphate + D-Fructose 6-phosphate (R08575, EC 2.2.1.2). Catalysed by transaldolase: XppCFBP6546P_06985 (XppCFBP6546_06985).
  D-Fructose 6-phosphate <=> D-Fructose 1,6-bisphosphate. D-Fructose 1,6-bisphosphate + H2O <=> D-Fructose 6-phosphate + Orthophosphate (R00762, EC 3.1.3.11). Catalysed by fructose-1,6-bisphosphatase I: XppCFBP6546P_11300 (XppCFBP6546_11300).
  D-Fructose 6-phosphate <=> D-Fructose 1,6-bisphosphate. Diphosphate + D-Fructose 6-phosphate <=> Orthophosphate + D-Fructose 1,6-bisphosphate (R00764, EC 2.7.1.90). Catalysed by ATP-dependent phosphofructokinase / diphosphate-dependent phosphofructokinase: XppCFBP6546P_17005.
  L-2-Aminoadipate <=> 2-Oxoadipate. L-2-Aminoadipate + 2-Oxoglutarate <=> 2-Oxoadipate + L-Glutamate (R01939, EC 2.6.1.39). Catalysed by 2-aminoadipate transaminase: XppCFBP6546P_20090.
  2-Oxoadipate <=> Glutaryl-CoA. 2-Oxoadipate + CoA + NAD+ <=> Glutaryl-CoA + CO2 + NADH + H+ (R01933, EC 1.2.1.-). Catalysed by dihydrolipoyl dehydrogenase: lpdA; 2-oxoglutarate dehydrogenase E2 component (dihydrolipoamide succinyltransferase): sucB.
  Glutaryl-CoA <=> Crotonoyl-CoA. Glutaryl-CoA + Electron-transferring flavoprotein <=> Crotonoyl-CoA + Reduced electron-transferring flavoprotein + CO2 (R02488, EC 1.3.8.6). Catalysed by glutaryl-CoA dehydrogenase: XppCFBP6546P_03975 (XppCFBP6546_03975).
  Indole <=> L-Tryptophan. L-Serine + Indole <=> L-Tryptophan + H2O (R00674, EC 4.2.1.20). Catalysed by tryptophan synthase alpha chain: trpA; tryptophan synthase beta chain: trpB.
  S-Adenosyl-L-methionine <=> S-Adenosylmethioninamine. S-Adenosyl-L-methionine + H+ <=> S-Adenosylmethioninamine + CO2 (R00178, EC 4.1.1.50). Catalysed by S-adenosylmethionine decarboxylase: speD (XppCFBP6546_09335).
  L-Arginine <=> Urea + L-Ornithine. L-Arginine + H2O <=> L-Ornithine + Urea (R00551, EC 3.5.3.1). Catalysed by arginase: rocF (XppCFBP6546_14465).
  Urea <=> Urea-1-carboxylate. ATP + Urea + HCO3- <=> ADP + Orthophosphate + Urea-1-carboxylate (R00774, EC 6.3.4.6). Catalysed by urea/guanidine carboxylase: uca (XppCFBP6546_12175).
  Urea-1-carboxylate <=> CO2. Urea-1-carboxylate + H2O <=> 2 CO2 + 2 Ammonia (R00005, EC 3.5.1.54). Catalysed by allophanate hydrolase: atzF (XppCFBP6546_12170).
  L-Arginine <=> Agmatine. L-Arginine <=> Agmatine + CO2 (R00566, EC 4.1.1.19). Catalysed by arginine decarboxylase: speA (XppCFBP6546_14785).
  Prephenate <=> 3-(4-Hydroxyphenyl)pyruvate. Prephenate + NAD+ <=> 3-(4-Hydroxyphenyl)pyruvate + CO2 + NADH + H+ (R01728, EC 1.3.1.12). Catalysed by prephenate dehydrogenase: XppCFBP6546P_03810 (XppCFBP6546_03810).
  Isocitrate <=> 2-Oxoglutarate. Isocitrate + NAD+ <=> 2-Oxoglutarate + CO2 + NADH + H+ (R00709, EC 1.1.1.41). Catalysed by isocitrate dehydrogenase (NAD+): XppCFBP6546P_06235 (XppCFBP6546_06235).
  Isocitrate <=> Oxalosuccinate. Isocitrate + NADP+ <=> Oxalosuccinate + NADPH + H+ (R01899, EC 1.1.1.42). Catalysed by isocitrate dehydrogenase: XppCFBP6546P_15200 (XppCFBP6546_15200).
  Oxalosuccinate <=> 2-Oxoglutarate. Oxalosuccinate <=> 2-Oxoglutarate + CO2 (R00268, EC 1.1.1.42). Catalysed by isocitrate dehydrogenase: XppCFBP6546P_15200.
  (S)-Malate <=> Fumarate. (S)-Malate <=> Fumarate + H2O (R01082, EC 4.2.1.2). Catalysed by fumarate hydratase, class I: XppCFBP6546P_04040 (XppCFBP6546_04040); fumarate hydratase, class II: XppCFBP6546P_03720 (XppCFBP6546_03720).
  D-Glucose 1-phosphate <=> alpha-D-Glucose 6-phosphate (R00959, EC 5.4.2.2). Catalysed by phosphomannomutase / phosphoglucomutase: XppCFBP6546P_14840, XppCFBP6546P_16440.
  alpha-D-Glucose 6-phosphate <=> beta-D-Glucose 6-phosphate (R02739, EC 5.1.3.15, 5.3.1.9). Catalysed by glucose-6-phosphate 1-epimerase: XppCFBP6546P_12735 (XppCFBP6546_12735); glucose-6-phosphate isomerase: pgi (XppCFBP6546_19255).
  beta-D-Glucose 6-phosphate <=> D-Glucono-1,5-lactone 6-phosphate. beta-D-Glucose 6-phosphate + NADP+ <=> D-Glucono-1,5-lactone 6-phosphate + NADPH + H+ (R02736, EC 1.1.1.363, 1.1.1.49). Catalysed by glucose-6-phosphate 1-dehydrogenase: zwf (XppCFBP6546_01930), XppCFBP6546P_14055 (XppCFBP6546_14055).
  D-Glucono-1,5-lactone 6-phosphate <=> 6-Phospho-D-gluconate. D-Glucono-1,5-lactone 6-phosphate + H2O <=> 6-Phospho-D-gluconate (R02035, EC 3.1.1.31). Catalysed by 6-phosphogluconolactonase: pgl (XppCFBP6546_01920).
  6-Phospho-D-gluconate <=> D-Ribulose 5-phosphate. 6-Phospho-D-gluconate + NADP+ <=> D-Ribulose 5-phosphate + CO2 + NADPH + H+ (R01528, EC 1.1.1.44). Catalysed by 6-phosphogluconate dehydrogenase: gnd (XppCFBP6546_08175).
  6-Phospho-D-gluconate <=> D-Ribulose 5-phosphate. 6-Phospho-D-gluconate + NAD+ <=> D-Ribulose 5-phosphate + CO2 + NADH + H+ (R10221, EC 1.1.1.343). Catalysed by 6-phosphogluconate dehydrogenase: gnd.
  beta-D-Glucose 6-phosphate <=> D-Glucono-1,5-lactone 6-phosphate. beta-D-Glucose 6-phosphate + NAD+ <=> D-Glucono-1,5-lactone 6-phosphate + NADH + H+ (R10907, EC 1.1.1.363). Catalysed by glucose-6-phosphate 1-dehydrogenase: zwf, XppCFBP6546P_14055.
  alpha-D-Glucose 6-phosphate <=> beta-D-Fructose 6-phosphate (R02740, EC 5.3.1.9). Catalysed by glucose-6-phosphate isomerase: pgi.
  alpha-D-Glucose 6-phosphate <=> D-Fructose 6-phosphate (R13199, EC 5.3.1.9). Catalysed by glucose-6-phosphate isomerase: pgi.
  D-Glucose 1-phosphate <=> D-Glucose 6-phosphate (R08639, EC 5.4.2.2). Catalysed by phosphomannomutase / phosphoglucomutase: XppCFBP6546P_14840, XppCFBP6546P_16440.
  D-Glucose 6-phosphate <=> D-Glucose. ATP + D-Glucose <=> ADP + D-Glucose 6-phosphate (R00299, EC 2.7.1.2). Catalysed by glucokinase: XppCFBP6546P_01925 (XppCFBP6546_01925), XppCFBP6546P_03205 (XppCFBP6546_03205), XppCFBP6546P_20415 (XppCFBP6546_20415).
  D-Glucono-1,5-lactone <=> D-Gluconic acid. D-Glucono-1,5-lactone + H2O <=> D-Gluconic acid (R01519, EC 3.1.1.17). Catalysed by gluconolactonase: XppCFBP6546P_09020 (XppCFBP6546_09020), XppCFBP6546P_13090 (XppCFBP6546_13090).
  D-Gluconic acid <=> 6-Phospho-D-gluconate. ATP + D-Gluconic acid <=> ADP + 6-Phospho-D-gluconate (R01737, EC 2.7.1.12). Catalysed by gluconokinase: XppCFBP6546P_13370 (XppCFBP6546_13370).
  D-Glucose <=> D-Glucono-1,5-lactone. D-Glucose + Ubiquinone <=> D-Glucono-1,5-lactone + Ubiquinol (R06620, EC 1.1.5.2). Catalysed by quinoprotein glucose dehydrogenase: XppCFBP6546P_18000 (XppCFBP6546_18000), XppCFBP6546P_18465 (XppCFBP6546_18465).
  D-Glucose 6-phosphate <=> D-Fructose 6-phosphate (R00771, EC 5.3.1.9). Catalysed by glucose-6-phosphate isomerase: pgi.
  1D-myo-Inositol 3-phosphate <=> myo-Inositol. 1D-myo-Inositol 3-phosphate + H2O <=> myo-Inositol + Orthophosphate (R01187, EC 3.1.3.25). Catalysed by myo-inositol-1(or 4)-monophosphatase: XppCFBP6546P_01090 (XppCFBP6546_01090).
  Starch <=> D-Glucose 1-phosphate. Starch + Orthophosphate <=> Amylose + D-Glucose 1-phosphate (R02111, EC 2.4.1.1). Catalysed by 4-alpha-glucanotransferase: XppCFBP6546P_09655 (XppCFBP6546_09655).
  Starch <=> Maltose + Dextrin. Starch <=> Dextrin + Maltose (R02112, EC 3.2.1.1). Catalysed by alpha-amylase: XppCFBP6546P_07455 (XppCFBP6546_07455); maltose alpha-D-glucosyltransferase / alpha-amylase: treS (XppCFBP6546_11150).
  Maltodextrin <=> Maltose. Maltodextrin + H2O <=> Maltose (R11262, EC 3.2.1.1). Catalysed by alpha-amylase: XppCFBP6546P_07455; maltose alpha-D-glucosyltransferase / alpha-amylase: treS.
  alpha,alpha-Trehalose <=> D-Glucose. alpha,alpha-Trehalose + H2O <=> 2 D-Glucose (R00010, EC 3.2.1.28). Catalysed by alpha,alpha-trehalase: treA (XppCFBP6546_08645).
  L-Homoserine <=> O-Succinyl-L-homoserine. Succinyl-CoA + L-Homoserine <=> CoA + O-Succinyl-L-homoserine (R01777, EC 2.3.1.46). Catalysed by homoserine O-acetyltransferase/O-succinyltransferase: XppCFBP6546P_01360 (XppCFBP6546_01360), XppCFBP6546P_20580 (XppCFBP6546_20580).
  O-Succinyl-L-homoserine <=> Succinate + L-Cystathionine. O-Succinyl-L-homoserine + L-Cysteine <=> L-Cystathionine + Succinate (R03260, EC 2.5.1.48). Catalysed by cystathionine gamma-synthase: XppCFBP6546P_20585 (XppCFBP6546_20585).
  Succinate <=> Succinyl-CoA. ATP + Succinate + CoA <=> ADP + Orthophosphate + Succinyl-CoA (R00405, EC 6.2.1.5). Catalysed by succinyl-CoA synthetase alpha subunit: sucD (XppCFBP6546_17925); succinyl-CoA synthetase beta subunit: sucC (XppCFBP6546_17920).
  Succinate <=> Fumarate. Quinone + Succinate <=> Hydroquinone + Fumarate (R02164, EC 1.3.5.1). Catalysed by succinate dehydrogenase flavoprotein subunit: XppCFBP6546P_01960 (XppCFBP6546_01960); succinate dehydrogenase iron-sulfur subunit: XppCFBP6546P_01970 (XppCFBP6546_01970); succinate dehydrogenase cytochrome b subunit: sdhC (XppCFBP6546_01950); succinate dehydrogenase membrane anchor subunit: sdhD (XppCFBP6546_01955).
  L-Threonine <=> Glycine. L-Threonine <=> Glycine + Acetaldehyde (R00751, EC 4.1.2.48). Catalysed by threonine aldolase: XppCFBP6546P_09370 (XppCFBP6546_09370).
  L-Threonine <=> 2-Oxobutanoate. L-Threonine <=> 2-Oxobutanoate + Ammonia (R00996, EC 4.3.1.19). Catalysed by threonine dehydratase: XppCFBP6546P_09925, XppCFBP6546P_16920.
  beta-Citronellol <=> (R)-(+)-Citronellal. beta-Citronellol + NAD+ <=> (R)-(+)-Citronellal + NADH + H+ (R10125, EC 1.1.1.-). Catalysed by citronellol/citronellal dehydrogenase: XppCFBP6546P_17045 (XppCFBP6546_17045).
  Penicillin <=> 6-Aminopenicillanate. Penicillin + H2O <=> Carboxylate + 6-Aminopenicillanate (R02170, EC 3.5.1.11). Catalysed by penicillin G amidase: XppCFBP6546P_04220 (XppCFBP6546_04220).
  Penicillin <=> Penicilloic acid. Penicillin + H2O <=> Penicilloic acid (R06363, EC 3.5.2.6). Catalysed by beta-lactamase class A: bla (XppCFBP6546_03430).
  Fe-coproporphyrin III <=> Coproporphyrin III. Fe-coproporphyrin III + 2 H+ <=> Coproporphyrin III + Fe2+ (R11329, EC 4.99.1.9). Catalysed by protoporphyrin/coproporphyrin ferrochelatase: hemH.
  Aminofructose 6-phosphate <=> Iminoerythrose 4-phosphate. Aminofructose 6-phosphate + D-Ribose 5-phosphate <=> Iminoerythrose 4-phosphate + Sedoheptulose 7-phosphate (R06590, EC 2.2.1.1). Catalysed by transketolase: tkt.
  AMP <=> ADP. ATP + AMP <=> 2 ADP (R00127, EC 2.7.4.3). Catalysed by adenylate kinase: XppCFBP6546P_17010 (XppCFBP6546_17010).
  IMP <=> 1-(5'-Phosphoribosyl)-5-formamido-4-imidazolecarboxamide. IMP + H2O <=> 1-(5'-Phosphoribosyl)-5-formamido-4-imidazolecarboxamide (R01127, EC 3.5.4.10). Catalysed by phosphoribosylaminoimidazolecarboxamide formyltransferase / IMP cyclohydrolase: purH (XppCFBP6546_09190).
  IMP <=> Xanthosine 5'-phosphate. IMP + NAD+ + H2O <=> Xanthosine 5'-phosphate + NADH + H+ (R01130, EC 1.1.1.205). Catalysed by IMP dehydrogenase: guaB (XppCFBP6546_01585).
  Xanthosine 5'-phosphate <=> Xanthine. Xanthosine 5'-phosphate + Diphosphate <=> Xanthine + 5-Phospho-alpha-D-ribose 1-diphosphate (R02142, EC 2.4.2.8). Catalysed by hypoxanthine phosphoribosyltransferase: XppCFBP6546P_04760 (XppCFBP6546_04760).
  Xanthosine 5'-phosphate <=> Xanthosine. Xanthosine 5'-phosphate + H2O <=> Xanthosine + Orthophosphate (R02719, EC 3.1.3.5). Catalysed by 5'-nucleotidase: XppCFBP6546P_18260 (XppCFBP6546_18260); 5'/3'-nucleotidase: surE (XppCFBP6546_18910).
  L-Asparagine <=> L-Aspartate. L-Asparagine + H2O <=> L-Aspartate + Ammonia (R00485, EC 3.5.1.1). Catalysed by L-asparaginase: XppCFBP6546P_06850 (XppCFBP6546_06850); L-asparaginase / beta-aspartyl-peptidase: XppCFBP6546P_10665 (XppCFBP6546_10665).
  Sulfate <=> Adenylyl sulfate. ATP + Sulfate <=> Diphosphate + Adenylyl sulfate (R00529, EC 2.7.7.4). Catalysed by bifunctional enzyme CysN/CysC: cysN (XppCFBP6546_17620); sulfate adenylyltransferase subunit 2: cysD (XppCFBP6546_17615).
  L-Asparagine <=> L-Aspartate. ATP + L-Aspartate + L-Glutamine + H2O <=> AMP + Diphosphate + L-Asparagine + L-Glutamate (R00578, EC 6.3.5.4). Catalysed by asparagine synthase (glutamine-hydrolysing): asnB (XppCFBP6546_03955), asnB (XppCFBP6546_04235).
  N-Acetylornithine <=> L-Ornithine. N-Acetylornithine + H2O <=> Acetate + L-Ornithine (R00669, EC 3.5.1.16). Catalysed by acetylornithine deacetylase: XppCFBP6546P_01270 (XppCFBP6546_01270).
  Ethanol <=> Acetaldehyde. Ethanol + NADP+ <=> Acetaldehyde + NADPH + H+ (R00746, EC 1.1.1.2). Catalysed by alcohol dehydrogenase (NADP+): XppCFBP6546P_11655 (XppCFBP6546_11655).
  Ethanol <=> Acetaldehyde. Ethanol + NAD+ <=> Acetaldehyde + NADH + H+ (R00754, EC 1.1.1.1). Catalysed by alcohol dehydrogenase: XppCFBP6546P_21735 (XppCFBP6546_21735); S-(hydroxymethyl)glutathione dehydrogenase / alcohol dehydrogenase: XppCFBP6546P_08360 (XppCFBP6546_08360), XppCFBP6546P_16600 (XppCFBP6546_16600).
  5-Phosphoribosylamine <=> 5-Phospho-alpha-D-ribose 1-diphosphate. 5-Phosphoribosylamine + Diphosphate + L-Glutamate <=> L-Glutamine + 5-Phospho-alpha-D-ribose 1-diphosphate + H2O (R01072, EC 2.4.2.14). Catalysed by amidophosphoribosyltransferase: purF (XppCFBP6546_06310).
  L-Leucine <=> 4-Methyl-2-oxopentanoate. L-Leucine + H2O + NAD+ <=> 4-Methyl-2-oxopentanoate + Ammonia + NADH + H+ (R01088, EC 1.4.1.9). Catalysed by leucine dehydrogenase: XppCFBP6546P_04670.
  L-Leucine <=> 4-Methyl-2-oxopentanoate. L-Leucine + 2-Oxoglutarate <=> 4-Methyl-2-oxopentanoate + L-Glutamate (R01090, EC 2.6.1.42). Catalysed by branched-chain amino acid aminotransferase: XppCFBP6546P_06875.
  Butanoyl-CoA <=> Crotonoyl-CoA. Butanoyl-CoA + NAD+ <=> Crotonoyl-CoA + NADH + H+ (R01171, EC 1.3.1.44). Catalysed by enoyl-[acyl-carrier protein] reductase / trans-2-enoyl-CoA reductase (NAD+): XppCFBP6546P_11220 (XppCFBP6546_11220).
  alpha-D-Glucose <=> beta-D-Glucose (R01602, EC 5.1.3.3). Catalysed by aldose 1-epimerase: XppCFBP6546P_05050 (XppCFBP6546_05050).
  beta-D-Glucose <=> beta-D-Glucose 6-phosphate. ATP + beta-D-Glucose <=> ADP + beta-D-Glucose 6-phosphate (R01600, EC 2.7.1.2). Catalysed by glucokinase: XppCFBP6546P_01925, XppCFBP6546P_03205, XppCFBP6546P_20415.
  alpha-D-Glucose <=> alpha-D-Glucose 6-phosphate. ATP + alpha-D-Glucose <=> ADP + alpha-D-Glucose 6-phosphate (R01786, EC 2.7.1.2). Catalysed by glucokinase: XppCFBP6546P_01925, XppCFBP6546P_03205, XppCFBP6546P_20415.
  (S)-3-Hydroxybutanoyl-CoA <=> Acetoacetyl-CoA. (S)-3-Hydroxybutanoyl-CoA + NAD+ <=> Acetoacetyl-CoA + NADH + H+ (R01975, EC 1.1.1.35). Catalysed by 3-hydroxyacyl-CoA dehydrogenase / enoyl-CoA hydratase / 3-hydroxybutyryl-CoA epimerase: XppCFBP6546P_04845 (XppCFBP6546_04845).
  N-Acetylornithine <=> N-Acetyl-L-glutamate 5-semialdehyde. N-Acetylornithine + 2-Oxoglutarate <=> N-Acetyl-L-glutamate 5-semialdehyde + L-Glutamate (R02283, EC 2.6.1.11). Catalysed by acetylornithine/N-succinyldiaminopimelate aminotransferase: XppCFBP6546P_17055 (XppCFBP6546_17055).
  Prunasin <=> Mandelonitrile. Prunasin + H2O <=> Mandelonitrile + D-Glucose (R02558, EC 3.2.1.21). Catalysed by beta-glucosidase: XppCFBP6546P_03000, XppCFBP6546P_04100, XppCFBP6546P_13185, XppCFBP6546P_15050, XppCFBP6546P_19275.
  Tropine <=> Tropinone. Tropine + NADP+ <=> Tropinone + NADPH + H+ (R02832, EC 1.1.1.206). Catalysed by tropinone reductase I: XppCFBP6546P_15330 (XppCFBP6546_15330).
  Prunasin <=> Amygdalin. Prunasin + D-Glucose <=> Amygdalin + H2O (R02985, EC 3.2.1.21). Catalysed by beta-glucosidase: XppCFBP6546P_03000, XppCFBP6546P_04100, XppCFBP6546P_13185, XppCFBP6546P_15050, XppCFBP6546P_19275.
  (S)-3-Hydroxybutanoyl-CoA <=> Crotonoyl-CoA. (S)-3-Hydroxybutanoyl-CoA <=> Crotonoyl-CoA + H2O (R03026, EC 4.2.1.150, 4.2.1.17). Catalysed by short-chain-enoyl-CoA hydratase: XppCFBP6546P_18195 (XppCFBP6546_18195); 3-hydroxyacyl-CoA dehydrogenase / enoyl-CoA hydratase / 3-hydroxybutyryl-CoA epimerase: XppCFBP6546P_04845.
  Links (S)-2-Methylbutanoyl-CoA and CoA. (S)-2-Methylbutanoyl-CoA + Enzyme N6-(dihydrolipoyl)lysine <=> CoA + [Dihydrolipoyllysine-residue (2-methylpropanoyl)transferase] S-(2-methylbutanoyl)dihydrolipoyllysine (R03174, EC 2.3.1.168). Catalysed by 2-oxoisovalerate dehydrogenase E2 component (dihydrolipoyl transacylase): XppCFBP6546P_09545 (XppCFBP6546_09545).
  5-Phosphoribosylamine <=> 5'-Phosphoribosylglycinamide. ATP + 5-Phosphoribosylamine + Glycine <=> ADP + Orthophosphate + 5'-Phosphoribosylglycinamide (R04144, EC 6.3.4.13). Catalysed by phosphoribosylamine---glycine ligase: purD (XppCFBP6546_09200).
  5'-Phosphoribosylglycinamide <=> 5'-Phosphoribosyl-N-formylglycinamide. 10-Formyltetrahydrofolate + 5'-Phosphoribosylglycinamide <=> Tetrahydrofolate + 5'-Phosphoribosyl-N-formylglycinamide (R04325, EC 2.1.2.2). Catalysed by phosphoribosylglycinamide formyltransferase 1: XppCFBP6546P_21100 (XppCFBP6546_21100).
  5'-Phosphoribosyl-N-formylglycinamide <=> 2-(Formamido)-N1-(5'-phosphoribosyl)acetamidine. ATP + 5'-Phosphoribosyl-N-formylglycinamide + L-Glutamine + H2O <=> ADP + Orthophosphate + 2-(Formamido)-N1-(5'-phosphoribosyl)acetamidine + L-Glutamate (R04463, EC 6.3.5.3). Catalysed by phosphoribosylformylglycinamidine synthase: purL (XppCFBP6546_07930).
  2-(Formamido)-N1-(5'-phosphoribosyl)acetamidine <=> Aminoimidazole ribotide. ATP + 2-(Formamido)-N1-(5'-phosphoribosyl)acetamidine <=> ADP + Orthophosphate + Aminoimidazole ribotide (R04208, EC 6.3.3.1). Catalysed by phosphoribosylformylglycinamidine cyclo-ligase: XppCFBP6546P_21115 (XppCFBP6546_21115).
  Aminoimidazole ribotide <=> 5-Carboxyamino-1-(5-phospho-D-ribosyl)imidazole. ATP + Aminoimidazole ribotide + HCO3- <=> ADP + Orthophosphate + 5-Carboxyamino-1-(5-phospho-D-ribosyl)imidazole (R07404, EC 6.3.4.18). Catalysed by 5-(carboxyamino)imidazole ribonucleotide synthase: XppCFBP6546P_22515 (XppCFBP6546_22515).
  5-Carboxyamino-1-(5-phospho-D-ribosyl)imidazole <=> 1-(5-Phospho-D-ribosyl)-5-amino-4-imidazolecarboxylate (R07405, EC 5.4.99.18). Catalysed by 5-(carboxyamino)imidazole ribonucleotide mutase: purE (XppCFBP6546_22510).
  1-(5-Phospho-D-ribosyl)-5-amino-4-imidazolecarboxylate <=> 1-(5'-Phosphoribosyl)-5-amino-4-(N-succinocarboxamide)-imidazole. ATP + 1-(5-Phospho-D-ribosyl)-5-amino-4-imidazolecarboxylate + L-Aspartate <=> ADP + Orthophosphate + 1-(5'-Phosphoribosyl)-5-amino-4-(N-succinocarboxamide)-imidazole (R04591, EC 6.3.2.6). Catalysed by phosphoribosylaminoimidazole-succinocarboxamide synthase: XppCFBP6546P_09405 (XppCFBP6546_09405).
  1-(5'-Phosphoribosyl)-5-amino-4-(N-succinocarboxamide)-imidazole <=> 1-(5'-Phosphoribosyl)-5-amino-4-imidazolecarboxamide. 1-(5'-Phosphoribosyl)-5-amino-4-(N-succinocarboxamide)-imidazole <=> Fumarate + 1-(5'-Phosphoribosyl)-5-amino-4-imidazolecarboxamide (R04559, EC 4.3.2.2). Catalysed by adenylosuccinate lyase: purB (XppCFBP6546_03735).
  1-(5'-Phosphoribosyl)-5-amino-4-imidazolecarboxamide <=> 1-(5'-Phosphoribosyl)-5-formamido-4-imidazolecarboxamide. 10-Formyltetrahydrofolate + 1-(5'-Phosphoribosyl)-5-amino-4-imidazolecarboxamide <=> Tetrahydrofolate + 1-(5'-Phosphoribosyl)-5-formamido-4-imidazolecarboxamide (R04560, EC 2.1.2.3). Catalysed by phosphoribosylaminoimidazolecarboxamide formyltransferase / IMP cyclohydrolase: purH.
  5'-Phosphoribosylglycinamide <=> 5'-Phosphoribosyl-N-formylglycinamide. Formate + ATP + 5'-Phosphoribosylglycinamide <=> ADP + Orthophosphate + 5'-Phosphoribosyl-N-formylglycinamide (R06974, EC 6.3.1.21). Catalysed by phosphoribosylglycinamide formyltransferase 2: purT (XppCFBP6546_05300).
  (2S,3S)-3-Hydroxy-2-methylbutanoyl-CoA <=> 2-Methylacetoacetyl-CoA. (2S,3S)-3-Hydroxy-2-methylbutanoyl-CoA + NAD+ <=> 2-Methylacetoacetyl-CoA + NADH + H+ (R04203, EC 1.1.1.35). Catalysed by 3-hydroxyacyl-CoA dehydrogenase / enoyl-CoA hydratase / 3-hydroxybutyryl-CoA epimerase: XppCFBP6546P_04845.
  (2S,3S)-3-Hydroxy-2-methylbutanoyl-CoA <=> 2-Methylbut-2-enoyl-CoA. (2S,3S)-3-Hydroxy-2-methylbutanoyl-CoA <=> 2-Methylbut-2-enoyl-CoA + H2O (R04204, EC 4.2.1.17). Catalysed by 3-hydroxyacyl-CoA dehydrogenase / enoyl-CoA hydratase / 3-hydroxybutyryl-CoA epimerase: XppCFBP6546P_04845.
  2-Octaprenyl-6-methoxy-1,4-benzoquinone <=> 2-Octaprenyl-3-methyl-6-methoxy-1,4-benzoquinone. 2-Octaprenyl-6-methoxy-1,4-benzoquinone + S-Adenosyl-L-methionine <=> 2-Octaprenyl-3-methyl-6-methoxy-1,4-benzoquinone + S-Adenosyl-L-homocysteine (R04990). Catalysed by demethylmenaquinone methyltransferase / 2-methoxy-6-polyprenyl-1,4-benzoquinol methylase: ubiE.
  2-Octaprenyl-3-methyl-5-hydroxy-6-methoxy-1,4-benzoquinone <=> Ubiquinone-8. 2-Octaprenyl-3-methyl-5-hydroxy-6-methoxy-1,4-benzoquinone + S-Adenosyl-L-methionine <=> Ubiquinone-8 + S-Adenosyl-L-homocysteine (R05614, EC 2.1.1.64). Catalysed by 2-polyprenyl-6-hydroxyphenyl methylase / 3-demethylubiquinone-9 3-methyltransferase: ubiG.
  UDP-glucose <=> D-Glucose 1-phosphate. UTP + D-Glucose 1-phosphate <=> Diphosphate + UDP-glucose (R00289, EC 2.7.7.9). Catalysed by UTP--glucose-1-phosphate uridylyltransferase: galU (XppCFBP6546_01565).
  D-Fructose <=> D-Fructose 6-phosphate. ATP + D-Fructose <=> ADP + D-Fructose 6-phosphate (R00760, EC 2.7.1.4). Catalysed by fructokinase: XppCFBP6546P_03625 (XppCFBP6546_03625).
  Sucrose <=> D-Fructose. Sucrose + H2O <=> D-Fructose + D-Glucose (R00801, EC 3.2.1.20). Catalysed by alpha-glucosidase: XppCFBP6546P_17655 (XppCFBP6546_17655), XppCFBP6546P_19380 (XppCFBP6546_19380), XppCFBP6546P_19400 (XppCFBP6546_19400).
  UDP-glucose <=> alpha,alpha'-Trehalose 6-phosphate. UDP-glucose + alpha-D-Glucose 6-phosphate <=> UDP + alpha,alpha'-Trehalose 6-phosphate (R02737, EC 2.4.1.15). Catalysed by trehalose 6-phosphate synthase: otsA (XppCFBP6546_18005).
  alpha,alpha'-Trehalose 6-phosphate <=> alpha,alpha-Trehalose. alpha,alpha'-Trehalose 6-phosphate + H2O <=> alpha,alpha-Trehalose + Orthophosphate (R02778, EC 3.1.3.12). Catalysed by trehalose 6-phosphate phosphatase: otsB (XppCFBP6546_18015).
  (S)-3-Methyl-2-oxopentanoic acid + Enzyme N6-(lipoyl)lysine <=> [Dihydrolipoyllysine-residue (2-methylpropanoyl)transferase] S-(2-methylbutanoyl)dihydrolipoyllysine + CO2 (R04225, EC 1.2.4.4). Catalysed by 2-oxoisovalerate dehydrogenase E1 component subunit alpha: pdhA (XppCFBP6546_09530); 2-oxoisovalerate dehydrogenase E1 component subunit beta: XppCFBP6546P_09535 (XppCFBP6546_09535).
  Enzyme N6-(dihydrolipoyl)lysine + NAD+ <=> Enzyme N6-(lipoyl)lysine + NADH + H+ (R07618, EC 1.8.1.4). Catalysed by dihydrolipoyl dehydrogenase: lpdA.

[Other genes on the map]
  XppCFBP6546P_01510 (XppCFBP6546_01510): carbon-nitrogen hydrolase [K12251; EC 3.5.1.53]
  XppCFBP6546P_18145 (XppCFBP6546_18145): iron transporter [K28704; EC 6.3.2.-]

[Modules complete in this genome]
  Valine/isoleucine biosynthesis, pyruvate => valine / 2-oxobutanoate => isoleucine (M00019)
  Shikimate pathway, phosphoenolpyruvate + erythrose-4P => chorismate (M00022)
  Tryptophan biosynthesis, chorismate => tryptophan (M00023)
  Phenylalanine biosynthesis, chorismate => phenylpyruvate => phenylalanine (M00024)
  Riboflavin biosynthesis, plants and bacteria, GTP => riboflavin/FMN/FAD (M00125)
  Histidine biosynthesis, PRPP => histidine (M00026)
  Glyoxylate cycle (M00012)
  Pantothenate biosynthesis, valine/L-aspartate => pantothenate (M00119)
  Threonine biosynthesis, aspartate => homoserine => threonine (M00018)
  Heme biosynthesis, plants and bacteria, glutamate => heme (M00121)
  Leucine biosynthesis, 2-oxoisovalerate => 2-oxoisocaproate (M00432)
  Siroheme biosynthesis, glutamyl-tRNA => siroheme (M00846)
  dTDP-L-Rha biosynthesis, Glc-1P => dTDP-L-Rha (M00793)
